AGORA 1.03 Methanosphaera stadtmanae DSM 3091: Exchange/demand reaction
Organism: Methanosphaera stadtmanae DSM 3091
110 reactions and 23 genes.

reaction | equation | compartment | EC | gene rule | PMID
Demand for ATP, Cytosolic | ATP + H2O → ADP + H+ + phosphate | cytosol | - | - | -
DNA replication | → DNA replication | cytosol | - | unknown genes and g.948.peg.762 and unknown genes and g.948.peg.331 and unknown genes and g.948.peg.856 and unknown genes | -
Protein biosynthesis | → Protein biosynthesis | cytosol | - | unknown genes and g.948.peg.601 and unknown genes and g.948.peg.600 and g.948.peg.1473 and g.948.peg.158 and unknown genes and g.948.peg.274 and unknown genes and g.948.peg.343 and g.948.peg.758 and g.948.peg.105 and unknown genes and g.948.peg.76 and unknown genes and g.948.peg.260 and unknown genes and g.948.peg.309 and unknown gene and g.948.peg.1404 and unknown genes and g.948.peg.784 and unknown gene and g.948.peg.885 and g.948.peg.1264 and g.948.peg.1098 and g.948.peg.0 and g.948.peg.146 and unknown genes and g.948.peg.981 and unknown genes | -
RNA transcription | → RNA transcription | cytosol | - | unknown genes and g.948.peg.1146 and unknown genes | -
Boundary reactions, cytosol, leaves the system: cardiolipin (tetraoctadecanoyl, n-C18:0); cardiolipin (14-methyl-hexadecanoyl, anteiso-C17); cardiolipin (15-methyl-hexadecanoyl, iso-C17); KDO(2)-lipid IV(A) with laurate; teichuronic acid (GlcA + GalNac, 45 repeating unit).
Boundary reactions, extracellular space, both ways: 12-Dehydrocholate; meso-2,6-Diaminoheptanedioate; 2-Oxobutanoate; 4-hydroxybenzoate; chenodeoxycholate; acetate; acetaldehyde; Adenine; Adenosine; L-alanine; L-alanyl-L-aspartate; L-alanyl-L-glutamine; L-alanyl-L-glutamate; L-alanylglycine; L-alanyl-L-histidine; L-alanyl-L-leucine; L-alanyl-L-threonine; D-Arabinose; L-asparagine; L-aspartate(1-); Biotin; calcium(2+); Cadmium; L-cysteinylglycine; Methane; Cholate; Chloride; carbon dioxide; Co2+; cytosine; Cu2+; L-cysteine; 2-deoxyadenosine; laurate; glycochenodeoxycholate; ethanol; formaldehyde; Fe2+; Fe3+; Folate; Formate; glycocholate; L-glutamine; L-glutamate(1-); Glycine; Glycyl-L-asparagine; Glycyl-L-aspartate; Glycerol; Gly-Cys; Glycyl-L-glutamine; Glycyl-L-glutamate; Glycylleucine; Glycyl-L-methionine; Glycylphenylalanine; Glycylproline; Glycyl-L-tyrosine; Guanosine; proton; Hydrogen; Water; Bicarbonate; Hg2+; L-histidine; potassium; L-leucine; L-lysinium(1+); methanol; L-methionine; L-methionyl-L-alanine; magnesium; Mn2+; Menaquinone 7; Nicotinate; Nicotinamide; Ammonium; Nitrate; O2; octadecanoate (n-C18:0); Lead; L-phenylalanine; Protoheme; hydrogenphosphate; (R)-Pantothenate; L-proline; Riboflavin; Siroheme; sulfate; Spermidine; Succinate; Taurine; taurocholate; taurochenodeoxycholate; Thiamin; L-threonine; Thymidine; L-tryptophan; tetradecanoate (n-C14:0); L-tyrosine; Uridine; Zinc.
Boundary reactions, cytosol, both ways: Produced biomass.